# Purine metabolism - Lactobacillus johnsonii NCC 533
KEGG pathway ljo00230
Organism: Lactobacillus johnsonii NCC 533 (Prokaryotes > Bacteria > Bacilli > Lactobacillus)
The steps and any description are KEGG's general ones. This genome's genes are matched to them by orthology.
Class: Metabolism > Nucleotide metabolism

## Guanine ribonucleotide biosynthesis, IMP => GDP,GTP (module M00050, partly present)
(1) IMP => Xanthosine 5'-phosphate. IMP + NAD+ + H2O <=> Xanthosine 5'-phosphate + NADH + H+ (R01130, EC 1.1.1.205). Catalysed by IMP dehydrogenase: LJ_0043.
(2) Xanthosine 5'-phosphate => GMP. ATP + Xanthosine 5'-phosphate + Ammonia <=> AMP + Diphosphate + GMP (R01230, EC 6.3.5.2). Catalysed by GMP synthase (glutamine-hydrolysing): LJ_0229. Alternatively: ATP + Xanthosine 5'-phosphate + L-Glutamine + H2O <=> AMP + Diphosphate + GMP + L-Glutamate (R01231, EC 6.3.5.2). Catalysed by GMP synthase (glutamine-hydrolysing): LJ_0229.
(3) GMP <=> GDP. ATP + GMP <=> ADP + GDP (R00332, EC 2.7.4.8). Catalysed by guanylate kinase: LJ_0596, LJ_1543.
(4) GDP <=> GTP. Reaction R00330. No gene is listed for this step.

## Adenine ribonucleotide biosynthesis, IMP => ADP,ATP (module M00049, partly present)
(1) IMP => N6-(1,2-Dicarboxyethyl)-AMP. GTP + IMP + L-Aspartate <=> GDP + Orthophosphate + N6-(1,2-Dicarboxyethyl)-AMP (R01135, EC 6.3.4.4). Catalysed by adenylosuccinate synthase: LJ_0442.
(2) N6-(1,2-Dicarboxyethyl)-AMP => AMP. N6-(1,2-Dicarboxyethyl)-AMP <=> Fumarate + AMP (R01083, EC 4.3.2.2). Catalysed by adenylosuccinate lyase: LJ_0443.
(3) AMP <=> ADP. ATP + AMP <=> 2 ADP (R00127, EC 2.7.4.3). Catalysed by adenylate kinase: LJ_0357.
(4) ADP <=> ATP. Reaction R00331. No gene is listed for this step.

## Further reactions
1-(5'-Phosphoribosyl)-5-amino-4-(N-succinocarboxamide)-imidazole <=> 1-(5'-Phosphoribosyl)-5-amino-4-imidazolecarboxamide. 1-(5'-Phosphoribosyl)-5-amino-4-(N-succinocarboxamide)-imidazole <=> Fumarate + 1-(5'-Phosphoribosyl)-5-amino-4-imidazolecarboxamide (R04559, EC 4.3.2.2). Catalysed by adenylosuccinate lyase: LJ_0443.
Adenosine => Inosine. Adenosine + H2O <=> Inosine + Ammonia (R01560, EC 3.5.4.4). Catalysed by adenosine deaminase: LJ_1639.
D-Ribose 5-phosphate => 5-Phospho-alpha-D-ribose 1-diphosphate. ATP + D-Ribose 5-phosphate <=> AMP + 5-Phospho-alpha-D-ribose 1-diphosphate (R01049, EC 2.7.6.1). Catalysed by ribose-phosphate pyrophosphokinase: LJ_0103, LJ_0209.
1-(5'-Phosphoribosyl)-5-amino-4-imidazolecarboxamide <=> 5-Amino-4-imidazolecarboxyamide. 1-(5'-Phosphoribosyl)-5-amino-4-imidazolecarboxamide + Diphosphate <=> 5-Amino-4-imidazolecarboxyamide + 5-Phospho-alpha-D-ribose 1-diphosphate (R04378, EC 2.4.2.7). Catalysed by adenine phosphoribosyltransferase: LJ_1474.
Hypoxanthine => IMP. IMP + Diphosphate <=> Hypoxanthine + 5-Phospho-alpha-D-ribose 1-diphosphate (R01132, EC 2.4.2.8). Catalysed by hypoxanthine phosphoribosyltransferase: LJ_0689, LJ_0808.
Deoxyadenosine => dAMP. ATP + Deoxyadenosine <=> ADP + dAMP (R02089, EC 2.7.1.76). Catalysed by deoxyadenosine kinase: LJ_1824.
dAMP <=> dADP. ATP + dAMP <=> ADP + dADP (R01547, EC 2.7.4.3). Catalysed by adenylate kinase: LJ_0357.
Deoxyadenosine => Deoxyinosine. Deoxyadenosine + H2O <=> Deoxyinosine + Ammonia (R02556, EC 3.5.4.4). Catalysed by adenosine deaminase: LJ_1639.
AMP <=> Adenine. AMP + Diphosphate <=> Adenine + 5-Phospho-alpha-D-ribose 1-diphosphate (R00190, EC 2.4.2.7). Catalysed by adenine phosphoribosyltransferase: LJ_1474.
Xanthine => Xanthosine 5'-phosphate. Xanthosine 5'-phosphate + Diphosphate <=> Xanthine + 5-Phospho-alpha-D-ribose 1-diphosphate (R02142, EC 2.4.2.22, 2.4.2.8). Catalysed by hypoxanthine phosphoribosyltransferase: LJ_0689, LJ_0808; xanthine phosphoribosyltransferase: LJ_0227.
P1,P4-Bis(5'-adenosyl)tetraphosphate => ADP. P1,P4-Bis(5'-adenosyl)tetraphosphate + H2O <=> 2 ADP (R00125, EC 3.6.1.41). Catalysed by bis(5'-nucleosyl)-tetraphosphatase (symmetrical): LJ_1635.
ADP => dADP. dADP + Thioredoxin disulfide + H2O <=> Thioredoxin + ADP (R02017, EC 1.17.4.1). Catalysed by ribonucleoside-diphosphate reductase beta chain: LJ_0591.
ATP => dATP. ATP + Formate <=> dATP + CO2 + H2O (R11634, EC 1.1.98.6). Catalysed by ribonucleoside-triphosphate reductase (formate): LJ_0137.
GMP => IMP. IMP + Ammonia + NADP+ <=> GMP + NADPH + H+ (R01134, EC 1.7.1.7). Catalysed by GMP reductase: LJ_0441.
Guanine => GMP. GMP + Diphosphate <=> Guanine + 5-Phospho-alpha-D-ribose 1-diphosphate (R01229, EC 2.4.2.22, 2.4.2.8). Catalysed by hypoxanthine phosphoribosyltransferase: LJ_0689, LJ_0808; xanthine phosphoribosyltransferase: LJ_0227.
GDP => dGDP. dGDP + Thioredoxin disulfide + H2O <=> GDP + Thioredoxin (R02019, EC 1.17.4.1). Catalysed by ribonucleoside-diphosphate reductase beta chain: LJ_0591.
dGTP => dGMP. dGTP + H2O <=> dGMP + Diphosphate (R01855, EC 3.6.1.-). Catalysed by XTP/dITP diphosphohydrolase: LJ_0483.
Deoxyguanosine <=> dGMP. ATP + Deoxyguanosine <=> ADP + dGMP (R01967, EC 2.7.1.113). Catalysed by deoxyguanosine kinase: LJ_1825.
dGMP <=> dGDP. ATP + dGMP <=> ADP + dGDP (R02090, EC 2.7.4.8). Catalysed by guanylate kinase: LJ_0596, LJ_1543.
N6-Succino-2-amino-2'-deoxyadenylate => dZMP. N6-Succino-2-amino-2'-deoxyadenylate <=> dZMP + Fumarate (R12851, EC 4.3.2.2). Catalysed by adenylosuccinate lyase: LJ_0443.
dZMP => dZDP. dZMP + ATP <=> dZDP + ADP (R12852, EC 2.7.4.8). Catalysed by guanylate kinase: LJ_0596, LJ_1543.
GTP => Guanosine 3'-diphosphate 5'-triphosphate. ATP + GTP <=> AMP + Guanosine 3'-diphosphate 5'-triphosphate (R00429, EC 2.7.6.5). Catalysed by GTP diphosphokinase / guanosine-3',5'-bis(diphosphate) 3'-diphosphatase: LJ_1394; GTP pyrophosphokinase: LJ_0823.
Guanosine 3',5'-bis(diphosphate) <=> GDP. Guanosine 3',5'-bis(diphosphate) + H2O <=> GDP + Diphosphate (R00336, EC 3.1.7.2). Catalysed by GTP diphosphokinase / guanosine-3',5'-bis(diphosphate) 3'-diphosphatase: LJ_1394.
GTP => dGTP. GTP + Formate <=> dGTP + CO2 + H2O (R11633, EC 1.1.98.6). Catalysed by ribonucleoside-triphosphate reductase (formate): LJ_0137.
ITP => IMP. ITP + H2O <=> IMP + Diphosphate (R00720, EC 3.6.1.66). Catalysed by XTP/dITP diphosphohydrolase: LJ_0483.
ADP-ribose => D-Ribose 5-phosphate. ADP-ribose + H2O <=> AMP + D-Ribose 5-phosphate (R01054, EC 3.6.1.13, 3.6.1.-). Catalysed by ADP-ribose diphosphatase: LJ_0981.
alpha-D-Ribose 1-phosphate <=> D-Ribose 5-phosphate (R01057, EC 5.4.2.2). Catalysed by phosphoglucomutase: LJ_0862.
XTP => Xanthosine 5'-phosphate. XTP + H2O <=> Xanthosine 5'-phosphate + Diphosphate (R02720, EC 3.6.1.66). Catalysed by XTP/dITP diphosphohydrolase: LJ_0483.
dITP => 2'-Deoxyinosine 5'-phosphate. dITP + H2O <=> 2'-Deoxyinosine 5'-phosphate + Diphosphate (R03531, EC 3.6.1.66). Catalysed by XTP/dITP diphosphohydrolase: LJ_0483.
2',3'-Cyclic AMP => 3'-AMP. 2',3'-Cyclic AMP + H2O <=> 3'-AMP (R03537, EC 3.1.4.16). Catalysed by 2',3'-cyclic-nucleotide 2'-phosphodiesterase / 3'-nucleotidase: LJ_1076.
3'-AMP => Adenosine. 3'-AMP + H2O <=> Adenosine + Orthophosphate (R01562, EC 3.1.3.6). Catalysed by 2',3'-cyclic-nucleotide 2'-phosphodiesterase / 3'-nucleotidase: LJ_1076.
2',3'-Cyclic GMP => Guanosine 3'-phosphate. 2',3'-Cyclic GMP + H2O <=> Guanosine 3'-phosphate (R05135, EC 3.1.4.16). Catalysed by 2',3'-cyclic-nucleotide 2'-phosphodiesterase / 3'-nucleotidase: LJ_1076.
Guanosine 3'-phosphate => Guanosine. Guanosine 3'-phosphate + H2O <=> Guanosine + Orthophosphate (R02148, EC 3.1.3.6). Catalysed by 2',3'-cyclic-nucleotide 2'-phosphodiesterase / 3'-nucleotidase: LJ_1076.

## Modules complete in this genome
PRPP biosynthesis, ribose-5P => PRPP (M00005)
